Pathway: Sulfur cycle - Mucilaginibacter daejeonensis
KEGG pathway mdj01320
Organism: Mucilaginibacter daejeonensis (Prokaryotes > Bacteria > Bacteroidota > Mucilaginibacter)
Projected from a reference pathway through KEGG orthologs, so not all of it need apply to this organism.
Class: Pathway map

[Assimilatory sulfate reduction, sulfate => H2S (module M00176, partly present)]
Step 1: Sulfate => Adenylyl sulfate. ATP + Sulfate <=> Diphosphate + Adenylyl sulfate (R00529, EC 2.7.7.4). Catalysed by sulfate adenylyltransferase subunit 1: LLH06_05195; sulfate adenylyltransferase subunit 2: cysD (LLH06_05200).
Step 2: Adenylyl sulfate => 3'-Phosphoadenylyl sulfate. Reaction R00509. No gene is listed for this step.
Step 3: 3'-Phosphoadenylyl sulfate => Sulfite. Thioredoxin + 3'-Phosphoadenylyl sulfate <=> Thioredoxin disulfide + Sulfite + Adenosine 3',5'-bisphosphate (R02021, EC 1.8.4.8). Catalysed by phosphoadenosine phosphosulfate reductase: LLH06_05205.
Step 4: Sulfite => Hydrogen sulfide. Hydrogen sulfide + 6 Oxidized ferredoxin + 3 H2O <=> Sulfite + 6 Reduced ferredoxin + 6 H+ (R00859, EC 1.8.7.1). Catalysed by sulfite reductase (ferredoxin): LLH06_05220.

[Further reactions]
* Thiosulfate => Tetrathionate. 2 Thiosulfate + 2 Ferricytochrome c <=> Tetrathionate + 2 Ferrocytochrome c (R00029, EC 1.8.2.2). Catalysed by thiosulfate dehydrogenase: LLH06_12895.

[Other genes on the map]
* LLH06_00455: hypothetical protein [K05908; EC 1.8.5.2]
